AGORA2 Klebsiella pneumoniae NTUH K2044: Glycerophospholipid metabolism (part 1 of 2)
Organism: Klebsiella pneumoniae NTUH K2044
210 reactions and 93 genes.
Reactions are grouped by the subsystem they have in other AGORA2 strains.

reaction | equation | compartment | EC | gene rule | PMID
2-Acyl-1-(1-alkenyl)-sn-glycero-3-phosphate hydrolase | 2-Acyl-1-(1-Alkenyl)-Sn-Glycero-3-Phosphate + H2O <-> 1-Alkenyl-2-acylglycerol + 2 H+ + phosphate | cytoplasm | - | WP_002911505.1 | -
CDPcholine:1-alkenyl-2-acylglycerol cholinephosphotransferase | 1-Alkenyl-2-acylglycerol + CDPcholine <-> Choline plasmalogen + CMP + H+ | cytoplasm | - | WP_004180482.1 | -
1-Alkyl-2-acylglycerol: choline phosphotransferase | 1-alkyl 2-acylglycerol + CDPcholine <-> 1-alkyl 2-acylglycerol 3-phosphocholine + CMP + H2O + H+ | cytoplasm | - | WP_014906773.1 | -
Acetyl-CoA:1-alkyl-sn-glycero-3-phosphate 2-O-acetyltransferase | 1-alkyl-sn-glycerol 3-phosphate(1-) + Acetyl-CoA + H+ <-> 2-Acetyl-1-alkyl-sn-glycero-3-phosphate + CoA | cytoplasm | - | WP_014907783.1 or KP1_RS11685 or KP1_RS10560 or WP_014907676.1 | -
14-methyl-hexa-decanoyl-ACP[acyl-carrier-protein] transferase | 14-methyl-hexa-decanoyl-ACP + CoA <-> acyl carrier protein + fa12coa,Anteiso-C17:0 CoA Anteisoheptadecanoyl-CoA | cytoplasm | 2.3.1.180 | WP_002899289.1 or KP1_RS09800 or KP1_RS12020 | -
2-methylbutanoyl-CoA[acyl-carrier-protein] transferase | 2-methylbutanoyl-CoA(4-) + acyl carrier protein <-> 2-methylbutanoyl-ACP,2-methylbutyryl-ACP + CoA | cytoplasm | 2.3.1.180 | KP1_RS12020 or KP1_RS09800 or WP_002899289.1 | -
12-methyl-tetra-decanoyl-ACP[acyl-carrier-protein] transferase | 12-methyl-tetra-decanoyl-ACP + CoA <-> acyl carrier protein + fa4coa,Anteiso-C15:0 CoA Anteisopentadecanoyl-CoA | cytoplasm | 2.3.1.180 | KP1_RS12020 or KP1_RS09800 or WP_002899289.1 | -
2-methylpropionyl-CoA[acyl-carrier-protein] transferase | acyl carrier protein + isobutyryl-CoA(4-) <-> 2-methylpropionyl-ACP,isobutyryl-ACP + CoA | cytoplasm | 2.3.1.180 | WP_002899289.1 or KP1_RS09800 or KP1_RS12020 | -
14-methyl-pentadecanoyl-ACP[acyl-carrier-protein] transferase | 14-methyl-pentadecanoyl-ACP + CoA <-> acyl carrier protein + fa6coa,Iso-C16:0 CoA Isohexadecanoyl-CoA | cytoplasm | 2.3.1.180 | KP1_RS09800 or KP1_RS12020 or WP_002899289.1 | -
15-methyl-hexa-decanoyl-ACP[acyl-carrier-protein] transferase | 15-methyl-hexa-decanoyl-ACP + CoA <-> acyl carrier protein + fa11coa, Iso-C17:0 CoA Isoheptadecanoyl-CoA | cytoplasm | 2.3.1.180 | KP1_RS12020 or KP1_RS09800 or WP_002899289.1 | -
13-methyl-tetra-decanoyl-ACP[acyl-carrier-protein] transferase | 13-methyl-tetra-decanoyl-ACP + CoA <-> acyl carrier protein + fa3coa,Iso-C15:0 CoA Isopentadecanoyl-CoA | cytoplasm | 2.3.1.180 | WP_002899289.1 or KP1_RS12020 or KP1_RS09800 | -
12-methyl-tridecanoyl-ACP[acyl-carrier-protein] transferase | 12-methyl-tridecanoyl-ACP + CoA <-> acyl carrier protein + fa1coa,Iso-C14:0 CoA Isotetradecanoyl-CoA | cytoplasm | 2.3.1.180 | KP1_RS09800 or KP1_RS12020 or WP_002899289.1 | -
3-methylbutanoyl-CoA[acyl-carrier-protein] transferase | acyl carrier protein + Isovaleryl-CoA <-> 3-methylbutanoyl-ACP,isovaleryl-ACP + CoA | cytoplasm | 2.3.1.180 | KP1_RS09800 or KP1_RS12020 or WP_002899289.1 | -
hexadecanoyl-ACP[acyl-carrier-protein] transferase | CoA + Palmitoyl-ACP (n-C16:0ACP) <-> acyl carrier protein + Palmitoyl-CoA (n-C16:0CoA) | cytoplasm | 2.3.1.180 | KP1_RS09800 or KP1_RS12020 or WP_002899289.1 | -
stearyl-ACP[acyl-carrier-protein] transferase | CoA + Octadecanoyl-ACP (n-C18:0ACP) <-> acyl carrier protein + Stearoyl-CoA (n-C18:0CoA) | cytoplasm | 2.3.1.180 | KP1_RS12020 or KP1_RS09800 or WP_002899289.1 | -
tetradecanoyl-ACP[acyl-carrier-protein] transferase | CoA + Myristoyl-ACP (n-C14:0ACP) <-> acyl carrier protein + Tetradecanoyl-CoA (n-C14:0CoA) | cytoplasm | 2.3.1.180 | WP_002899289.1 or KP1_RS09800 or KP1_RS12020 | -
myristoyl-1-acylglycerol-3-phosphate O-acyltransferase | 1-tetradecanoyl-sn-glycerol 3-phosphate + Tetradecanoyl-CoA (n-C14:0CoA) -> CoA + 1,2-ditetradecanoyl-sn-glycerol 3-phosphate | cytoplasm | 2.3.1.51 | KP1_RS22010 or WP_002916826.1 | -
CDP-diacylglycerol synthetase (n-C14:0) | CTP + H+ + 1,2-ditetradecanoyl-sn-glycerol 3-phosphate -> CDP-1,2-ditetradecanoylglycerol + Diphosphate | cytoplasm | 2.7.7.41 | WP_002889318.1 or KP1_RS04920 | -
CDP-Diacylglycerol pyrophostatase (n-C14:0) | CDP-1,2-ditetradecanoylglycerol + H2O -> CMP + 2 H+ + 1,2-ditetradecanoyl-sn-glycerol 3-phosphate | cytoplasm | 3.6.1.26 | WP_004173892.1 or KP1_RS24995 | -
Phosphatidylglycerol synthase (n-C14:0) | CDP-1,2-ditetradecanoylglycerol + Glycerol 3-phosphate -> CMP + H+ + Phosphatidylglycerophosphate (ditetradecanoyl, n-C14:0) | cytoplasm | 2.7.8.5 | KP1_RS16535 or WP_004141115.1 | -
phosphatidylglycerol phosphate phosphatase (n-C14:0) | H2O + Phosphatidylglycerophosphate (ditetradecanoyl, n-C14:0) -> Phosphatidylglycerol (ditetradecanoyl, n-C14:0) + phosphate | cytoplasm | 3.1.3.27 | WP_004204830.1 or KP1_RS05865 or WP_002901779.1 or KP1_RS10865 | -
myristoyl-cardiolipin synthase | 2 Phosphatidylglycerol (ditetradecanoyl, n-C14:0) <-> cardiolipin (tetratetradecanoyl, n-C14:0) + Glycerol | cytoplasm | 2.7.8.- | KP1_RS08360 or KP1_RS15385 | -
palmitoyl-cardiolipin synthase | 2 Phosphatidylglycerol (dihexadecanoyl, n-C16:0) <-> cardiolipin (tetrahexadecanoyl, n-C16:0) + Glycerol | cytoplasm | 2.7.8.- | KP1_RS08360 or KP1_RS15385 | -
stearoyl-cardiolipin synthase | 2 Phosphatidylglycerol (dioctadecanoyl, n-C18:0) <-> cardiolipin (tetraoctadecanoyl, n-C18:0) + Glycerol | cytoplasm | 2.7.8.- | KP1_RS08360 or KP1_RS15385 | -
anteisopentadecanoyl-cardiolipin synthase | 2 Phosphatidylglycerol (12-methyl-tetradecanoyl, anteiso-C15) <-> cardiolipin (12-methyl-tetradecanoyl, anteiso-C15) + Glycerol | cytoplasm | 2.7.8.- | KP1_RS15385 or KP1_RS08360 | -
anteisoheptadecanoyl-cardiolipin synthase | 2 Phosphatidylglycerol (14-methyl-hexadecanoyl, anteiso-C17) <-> cardiolipin (14-methyl-hexadecanoyl, anteiso-C17) + Glycerol | cytoplasm | 2.7.8.- | KP1_RS08360 or KP1_RS15385 | -
isotetradecanoyl-cardiolipin synthase | 2 Phosphatidylglycerol (12-methyltridecanoyl, iso-C14) <-> cardiolipin (12-methyl-tridecanoyl, iso-C14) + Glycerol | cytoplasm | 2.7.8.- | KP1_RS08360 or KP1_RS15385 | -
isopentadecanoyl-cardiolipin synthase | 2 Phosphatidylglycerol (13-methyltetradecanoyl, iso-C15) <-> cardiolipin (13-methyl-tetradecanoyl, iso-C15) + Glycerol | cytoplasm | 2.7.8.- | KP1_RS15385 or KP1_RS08360 | -
isohexadecanoyl-cardiolipin synthase | 2 Phosphatidylglycerol (14-methylpentadecanoyl, iso-C16) <-> cardiolipin (14-methyl-pentadecanoyl, iso-C16) + Glycerol | cytoplasm | 2.7.8.- | KP1_RS08360 or KP1_RS15385 | -
isoheptadecanoyl-cardiolipin synthase | 2 Phosphatidylglycerol (15-methyl-hexadecanoyl, iso-C17) <-> cardiolipin (15-methyl-hexadecanoyl, iso-C17) + Glycerol | cytoplasm | 2.7.8.- | KP1_RS08360 or KP1_RS15385 | -
Glycerol dehydratase | Glycerol -> 3-Hydroxypropanal + H2O | cytoplasm | 4.2.1.30 | WP_002917670.1 | -
Glycerol dehydrogenase | Glycerol + NAD+ -> glycerone + H+ + NADH | cytoplasm | 1.1.1.6 | KP1_RS22325 or WP_012737111.1 or WP_002917681.1 or KP1_RS00490 or KP1_RS07350 or KP1_RS22325 or WP_012737111.1 or WP_002917681.1 or KP1_RS00490 or KP1_RS07350 | -
dihydroxyacetone kinase | ATP + glycerone -> ADP + Dihydroxyacetone phosphate + H+ | cytoplasm | 2.7.1.29 | KP1_RS22350 | -
Alkaline Phosphatase | Dihydroxyacetone phosphate + H2O -> glycerone + phosphate | cytoplasm | 3.1.3.1 | WP_004143408.1 or WP_004143402.1 or WP_004147286.1 or WP_002902516.1 or KP1_RS05640 or WP_004151530.1 or WP_012737702.1 | -
Glycerol-3-Phosphate Dehydrogenase (NAD) | Glycerol 3-phosphate + NAD+ <-> Dihydroxyacetone phosphate + H+ + NADH | cytoplasm | 1.1.1.94 | KP1_RS24710 or KP1_RS24710 | -
Acyl-CoA:glycerone-phosphate O-acyltransferase | Acyl coenzyme A + Dihydroxyacetone phosphate <-> 1-acylglycerone 3-phosphate(2-) + CoA + H+ | cytoplasm | - | KP1_RS01290 or WP_004146576.1 | -
Glycerol hydro-lyase | Glycerol <-> H2O + (S)-lactaldehyde | cytoplasm | 4.2.1.30 | WP_002917670.1 | -
Glycerol Kinase | ATP + Glycerol -> ADP + Glycerol 3-phosphate + H+ | cytoplasm | 2.7.1.30 | KP1_RS25015 or WP_002922944.1 | -
glycerol-3-phosphate acyltransferase (C12:0) | Dodecanoyl-ACP (n-C12:0ACP) + Glycerol 3-phosphate -> 1-acyl-sn-glycerol 3-phosphate(2-) + acyl carrier protein | cytoplasm | 2.3.1.15 | KP1_RS01430 or WP_004144530.1 or (KP1_RS22155 and KP1_RS09790) | -
1-tetradecanoyl-sn-glycerol 3-phosphate O-acyltransferase (n-C12:0) | 1-acyl-sn-glycerol 3-phosphate(2-) + Dodecanoyl-ACP (n-C12:0ACP) -> acyl carrier protein + 1,2-didodecanoyl-sn-glycerol 3-phosphate | cytoplasm | 2.3.1.51 | KP1_RS22010 or WP_002916826.1 | -
CDP-diacylglycerol synthetase (n-C12:0) | CTP + H+ + 1,2-didodecanoyl-sn-glycerol 3-phosphate -> CDP-1,2-didodecanoylglycerol + Diphosphate | cytoplasm | 2.7.7.41 | WP_002889318.1 or KP1_RS04920 | -
CDP-Diacylglycerol pyrophostatase (n-C12:0) | CDP-1,2-didodecanoylglycerol + H2O -> CMP + 2 H+ + 1,2-didodecanoyl-sn-glycerol 3-phosphate | cytoplasm | 3.6.1.26 | KP1_RS24995 or WP_004173892.1 | -
Phosphatidylglycerol synthase (n-C12:0) | CDP-1,2-didodecanoylglycerol + Glycerol 3-phosphate -> CMP + H+ + Phosphatidylglycerophosphate (didodecanoyl, n-C12:0) | cytoplasm | 2.7.8.5 | WP_004141115.1 or KP1_RS16535 | -
phosphatidylglycerol phosphate phosphatase (n-C14:0) | H2O + Phosphatidylglycerophosphate (didodecanoyl, n-C12:0) -> Phosphatidylglycerol (didodecanoyl, n-C12:0) + phosphate | cytoplasm | 3.1.3.27 | KP1_RS05865 or WP_004204830.1 or WP_002901779.1 or KP1_RS10865 | -
Phosphatidylserine syntase (n-C12:0) | CDP-1,2-didodecanoylglycerol + L-serine -> CMP + H+ + phosphatidylserine (didodecanoyl, n-C12:0) | cytoplasm | 2.7.8.8 | KP1_RS19405 | -
Phosphatidylserine decarboxylase (n-C12:0) | H+ + phosphatidylserine (didodecanoyl, n-C12:0) -> CO2 + phosphatidylethanolamine (didodecanoyl, n-C12:0) | cytoplasm | 4.1.1.65 | KP1_RS02130 | -
Lysophospholipase L1 (2-acylglycerophosphotidate, n-C12:0) | 1-acyl-sn-glycerol 3-phosphate(2-) + H2O -> laurate + Glycerol 3-phosphate + H+ | cytoplasm | 3.1.1.5 | WP_002883412.1 or KP1_RS00910 | -
glycerol-3-phosphate acyltransferase (C14:0) | Glycerol 3-phosphate + Myristoyl-ACP (n-C14:0ACP) -> 1-tetradecanoyl-sn-glycerol 3-phosphate + acyl carrier protein | cytoplasm | 2.3.1.15 | WP_004144530.1 or KP1_RS01430 or (KP1_RS09790 and KP1_RS22155) | -
1-tetradecanoyl-sn-glycerol 3-phosphate O-acyltransferase (n-C14:0) | 1-tetradecanoyl-sn-glycerol 3-phosphate + Myristoyl-ACP (n-C14:0ACP) -> acyl carrier protein + 1,2-ditetradecanoyl-sn-glycerol 3-phosphate | cytoplasm | 2.3.1.51 | KP1_RS22010 or WP_002916826.1 | -
Lysophospholipase L1 (2-acylglycerophosphotidate, n-C14:0) | 1-tetradecanoyl-sn-glycerol 3-phosphate + H2O -> Glycerol 3-phosphate + H+ + tetradecanoate (n-C14:0) | cytoplasm | 3.1.1.5 | KP1_RS00910 or WP_002883412.1 | -
glycerol-3-phosphate acyltransferase (C14:1) | Glycerol 3-phosphate + cis-tetradec-7-enoyl-[acyl-carrier protein] (n-C14:1) -> 1-tetradec-7-enoyl-sn-glycerol 3-phosphate + acyl carrier protein | cytoplasm | 2.3.1.15 | WP_004144530.1 or KP1_RS01430 or (KP1_RS22155 and KP1_RS09790) | -
1-tetradec-7-enoyl-sn-glycerol 3-phosphate O-acyltransferase (n-C14:1) | 1-tetradec-7-enoyl-sn-glycerol 3-phosphate + cis-tetradec-7-enoyl-[acyl-carrier protein] (n-C14:1) -> acyl carrier protein + 1,2-ditetradec-7-enoyl-sn-glycerol 3-phosphate | cytoplasm | 2.3.1.51 | KP1_RS22010 or WP_002916826.1 | -
CDP-diacylglycerol synthetase (n-C14:1) | CTP + H+ + 1,2-ditetradec-7-enoyl-sn-glycerol 3-phosphate -> CDP-1,2-ditetradec-7-enoylglycerol + Diphosphate | cytoplasm | 2.7.7.41 | WP_002889318.1 or KP1_RS04920 | -
CDP-Diacylglycerol pyrophostatase (n-C14:1) | CDP-1,2-ditetradec-7-enoylglycerol + H2O -> CMP + 2 H+ + 1,2-ditetradec-7-enoyl-sn-glycerol 3-phosphate | cytoplasm | 3.6.1.26 | WP_004173892.1 or KP1_RS24995 | -
Phosphatidylglycerol synthase (n-C14:1) | CDP-1,2-ditetradec-7-enoylglycerol + Glycerol 3-phosphate -> CMP + H+ + Phosphatidylglycerophosphate (ditetradec-7-enoyl, n-C14:1) | cytoplasm | 2.7.8.5 | KP1_RS16535 or WP_004141115.1 | -
phosphatidylglycerol phosphate phosphatase (n-C14:1) | H2O + Phosphatidylglycerophosphate (ditetradec-7-enoyl, n-C14:1) -> Phosphatidylglycerol (ditetradec-7-enoyl, n-C14:1) + phosphate | cytoplasm | 3.1.3.27 | WP_004204830.1 or KP1_RS05865 or KP1_RS10865 or WP_002901779.1 | -
Phosphatidylserine syntase (n-C14:1) | CDP-1,2-ditetradec-7-enoylglycerol + L-serine -> CMP + H+ + phosphatidylserine (ditetradec-7-enoyl, n-C14:1) | cytoplasm | 2.7.8.8 | KP1_RS19405 | -
Phosphatidylserine decarboxylase (n-C14:1) | H+ + phosphatidylserine (ditetradec-7-enoyl, n-C14:1) -> CO2 + phosphatidylethanolamine (ditetradec-7-enoyl, n-C14:1) | cytoplasm | 4.1.1.65 | KP1_RS02130 | -
Lysophospholipase L1 (2-acylglycerophosphotidate, n-C14:1) | 1-tetradec-7-enoyl-sn-glycerol 3-phosphate + H2O -> Glycerol 3-phosphate + H+ + tetradecenoate (n-C14:1) | cytoplasm | 3.1.1.5 | KP1_RS00910 or WP_002883412.1 | -
glycerol-3-phosphate acyltransferase (C16:0) | Glycerol 3-phosphate + Palmitoyl-ACP (n-C16:0ACP) -> 1-hexadecanoyl-sn-glycerol 3-phosphate + acyl carrier protein | cytoplasm | 2.3.1.15 | KP1_RS01430 or WP_004144530.1 or (KP1_RS09790 and KP1_RS22155) | -
palmitoyl-1-acylglycerol-3-phosphate O-acyltransferase | 1-hexadecanoyl-sn-glycerol 3-phosphate + Palmitoyl-CoA (n-C16:0CoA) -> CoA + 1,2-dihexadecanoyl-sn-glycerol 3-phosphate | cytoplasm | 2.3.1.51 | WP_002916826.1 or KP1_RS22010 | -
CDP-diacylglycerol synthetase (n-C16:0) | CTP + H+ + 1,2-dihexadecanoyl-sn-glycerol 3-phosphate -> CDP-1,2-dihexadecanoylglycerol + Diphosphate | cytoplasm | 2.7.7.41 | KP1_RS04920 or WP_002889318.1 | -
CDP-Diacylglycerol pyrophostatase (n-C16:0) | CDP-1,2-dihexadecanoylglycerol + H2O -> CMP + 2 H+ + 1,2-dihexadecanoyl-sn-glycerol 3-phosphate | cytoplasm | 3.6.1.26 | KP1_RS24995 or WP_004173892.1 | -
Phosphatidylglycerol synthase (n-C16:0) | CDP-1,2-dihexadecanoylglycerol + Glycerol 3-phosphate -> CMP + H+ + Phosphatidylglycerophosphate (dihexadecanoyl, n-C16:0) | cytoplasm | 2.7.8.5 | KP1_RS16535 or WP_004141115.1 | -
phosphatidylglycerol phosphate phosphatase (n-C16:0) | H2O + Phosphatidylglycerophosphate (dihexadecanoyl, n-C16:0) -> Phosphatidylglycerol (dihexadecanoyl, n-C16:0) + phosphate | cytoplasm | 3.1.3.27 | WP_004204830.1 or KP1_RS05865 or KP1_RS10865 or WP_002901779.1 | -
Phosphatidylserine syntase (n-C16:0) | CDP-1,2-dihexadecanoylglycerol + L-serine -> CMP + H+ + phosphatidylserine (dihexadecanoyl, n-C16:0) | cytoplasm | 2.7.8.8 | KP1_RS19405 | -
Phosphatidylserine decarboxylase (n-C16:0) | H+ + phosphatidylserine (dihexadecanoyl, n-C16:0) -> CO2 + phosphatidylethanolamine (dihexadecanoyl, n-C16:0) | cytoplasm | 4.1.1.65 | KP1_RS02130 | -
1-hexadecanoyl-sn-glycerol 3-phosphate O-acyltransferase (n-C16:0) | 1-hexadecanoyl-sn-glycerol 3-phosphate + Palmitoyl-ACP (n-C16:0ACP) -> acyl carrier protein + 1,2-dihexadecanoyl-sn-glycerol 3-phosphate | cytoplasm | 2.3.1.51 | WP_002916826.1 or KP1_RS22010 | -
Lysophospholipase L1 (2-acylglycerophosphotidate, n-C16:0) | 1-hexadecanoyl-sn-glycerol 3-phosphate + H2O -> Glycerol 3-phosphate + H+ + Hexadecanoate (n-C16:0) | cytoplasm | 3.1.1.5 | WP_002883412.1 or KP1_RS00910 | -
glycerol-3-phosphate acyltransferase (C16:1) | Glycerol 3-phosphate + cis-hexadec-9-enoyl-[acyl-carrier protein] (n-C16:1) -> 1-hexadec-9-enoyl-sn-glycerol 3-phosphate + acyl carrier protein | cytoplasm | 2.3.1.15 | WP_004144530.1 or KP1_RS01430 or (KP1_RS09790 and KP1_RS22155) | -
1-hexadec-7-enoyl-sn-glycerol 3-phosphate O-acyltransferase (n-C16:1) | 1-hexadec-9-enoyl-sn-glycerol 3-phosphate + cis-hexadec-9-enoyl-[acyl-carrier protein] (n-C16:1) -> acyl carrier protein + 1,2-dihexadec-9-enoyl-sn-glycerol 3-phosphate | cytoplasm | 2.3.1.51 | KP1_RS22010 or WP_002916826.1 | -
CDP-diacylglycerol synthetase (n-C16:1) | CTP + H+ + 1,2-dihexadec-9-enoyl-sn-glycerol 3-phosphate -> CDP-1,2-dihexadec-9-enoylglycerol + Diphosphate | cytoplasm | 2.7.7.41 | KP1_RS04920 or WP_002889318.1 | -
CDP-Diacylglycerol pyrophostatase (n-C16:1) | CDP-1,2-dihexadec-9-enoylglycerol + H2O -> CMP + 2 H+ + 1,2-dihexadec-9-enoyl-sn-glycerol 3-phosphate | cytoplasm | 3.6.1.26 | KP1_RS24995 or WP_004173892.1 | -
Phosphatidylglycerol synthase (n-C16:1) | CDP-1,2-dihexadec-9-enoylglycerol + Glycerol 3-phosphate -> CMP + H+ + Phosphatidylglycerophosphate (dihexadec-9-enoyl, n-C16:1) | cytoplasm | 2.7.8.5 | WP_004141115.1 or KP1_RS16535 | -
phosphatidylglycerol phosphate phosphatase (n-C16:1) | H2O + Phosphatidylglycerophosphate (dihexadec-9-enoyl, n-C16:1) -> Phosphatidylglycerol (dihexadec-9-enoyl, n-C16:1) + phosphate | cytoplasm | 3.1.3.27 | KP1_RS05865 or WP_004204830.1 or KP1_RS10865 or WP_002901779.1 | -
Phosphatidylserine syntase (n-C16:1) | CDP-1,2-dihexadec-9-enoylglycerol + L-serine -> CMP + H+ + phosphatidylserine (dihexadec-9-enoyl, n-C16:1) | cytoplasm | 2.7.8.8 | KP1_RS19405 | -
Phosphatidylserine decarboxylase (n-C16:1) | H+ + phosphatidylserine (dihexadec-9-enoyl, n-C16:1) -> CO2 + phosphatidylethanolamine (dihexadec-9enoyl, n-C16:1) | cytoplasm | 4.1.1.65 | KP1_RS02130 | -
Lysophospholipase L1 (2-acylglycerophosphotidate, n-C16:1) | 1-hexadec-9-enoyl-sn-glycerol 3-phosphate + H2O -> Glycerol 3-phosphate + H+ + Hexadecenoate (n-C16:1) | cytoplasm | 3.1.1.5 | KP1_RS00910 or WP_002883412.1 | -
glycerol-3-phosphate acyltransferase (C18:0) | Glycerol 3-phosphate + Octadecanoyl-ACP (n-C18:0ACP) -> 1-octadecanoyl-sn-glycerol 3-phosphate + acyl carrier protein | cytoplasm | 2.3.1.15 | KP1_RS01430 or WP_004144530.1 or (KP1_RS09790 and KP1_RS22155) | -
stearoyl-1-acylglycerol-3-phosphate O-acyltransferase | 1-octadecanoyl-sn-glycerol 3-phosphate + Stearoyl-CoA (n-C18:0CoA) -> CoA + 1,2-dioctadecanoyl-sn-glycerol 3-phosphate | cytoplasm | 2.3.1.51 | KP1_RS22010 or WP_002916826.1 | -
CDP-diacylglycerol synthetase (n-C18:0) | CTP + H+ + 1,2-dioctadecanoyl-sn-glycerol 3-phosphate -> CDP-1,2-dioctadecanoylglycerol + Diphosphate | cytoplasm | 2.7.7.41 | KP1_RS04920 or WP_002889318.1 | -
CDP-Diacylglycerol pyrophostatase (n-C18:0) | CDP-1,2-dioctadecanoylglycerol + H2O -> CMP + 2 H+ + 1,2-dioctadecanoyl-sn-glycerol 3-phosphate | cytoplasm | 3.6.1.26 | WP_004173892.1 or KP1_RS24995 | -
Phosphatidylglycerol synthase (n-C18:0) | CDP-1,2-dioctadecanoylglycerol + Glycerol 3-phosphate -> CMP + H+ + Phosphatidylglycerophosphate (dioctadecanoyl, n-C18:0) | cytoplasm | 2.7.8.5 | WP_004141115.1 or KP1_RS16535 | -
phosphatidylglycerol phosphate phosphatase (n-C18:0) | H2O + Phosphatidylglycerophosphate (dioctadecanoyl, n-C18:0) -> Phosphatidylglycerol (dioctadecanoyl, n-C18:0) + phosphate | cytoplasm | 3.1.3.27 | KP1_RS05865 or WP_004204830.1 or KP1_RS10865 or WP_002901779.1 | -
Phosphatidylserine syntase (n-C18:0) | CDP-1,2-dioctadecanoylglycerol + L-serine -> CMP + H+ + phosphatidylserine (dioctadecanoyl, n-C18:0) | cytoplasm | 2.7.8.8 | KP1_RS19405 | -
Phosphatidylserine decarboxylase (n-C18:0) | H+ + phosphatidylserine (dioctadecanoyl, n-C18:0) -> CO2 + phosphatidylethanolamine (dioctadecanoyl, n-C18:0) | cytoplasm | 4.1.1.65 | KP1_RS02130 | -
1-octadecanoyl-sn-glycerol 3-phosphate O-acyltransferase (n-C18:0) | 1-octadecanoyl-sn-glycerol 3-phosphate + Octadecanoyl-ACP (n-C18:0ACP) -> acyl carrier protein + 1,2-dioctadecanoyl-sn-glycerol 3-phosphate | cytoplasm | 2.3.1.51 | KP1_RS22010 or WP_002916826.1 | -
Lysophospholipase L1 (2-acylglycerophosphotidate, n-C18:0) | 1-octadecanoyl-sn-glycerol 3-phosphate + H2O -> Glycerol 3-phosphate + H+ + octadecanoate (n-C18:0) | cytoplasm | 3.1.1.5 | WP_002883412.1 or KP1_RS00910 | -
glycerol-3-phosphate acyltransferase (C18:1) | Glycerol 3-phosphate + cis-octadec-11-enoyl-[acyl-carrier protein] (n-C18:1) -> 1-octadec-11-enoyl-sn-glycerol 3-phosphate + acyl carrier protein | cytoplasm | 2.3.1.15 | KP1_RS01430 or WP_004144530.1 or (KP1_RS22155 and KP1_RS09790) | -
1-octadec-7-enoyl-sn-glycerol 3-phosphate O-acyltransferase (n-C18:1) | 1-octadec-11-enoyl-sn-glycerol 3-phosphate + cis-octadec-11-enoyl-[acyl-carrier protein] (n-C18:1) -> acyl carrier protein + 1,2-dioctadec-11-enoyl-sn-glycerol 3-phosphate | cytoplasm | 2.3.1.51 | KP1_RS22010 or WP_002916826.1 | -
CDP-diacylglycerol synthetase (n-C18:1) | CTP + H+ + 1,2-dioctadec-11-enoyl-sn-glycerol 3-phosphate -> CDP-1,2-dioctadec-11-enoylglycerol + Diphosphate | cytoplasm | 2.7.7.41 | WP_002889318.1 or KP1_RS04920 | -
CDP-Diacylglycerol pyrophostatase (n-C18:1) | CDP-1,2-dioctadec-11-enoylglycerol + H2O -> CMP + 2 H+ + 1,2-dioctadec-11-enoyl-sn-glycerol 3-phosphate | cytoplasm | 3.6.1.26 | WP_004173892.1 or KP1_RS24995 | -
Phosphatidylglycerol synthase (n-C18:1) | CDP-1,2-dioctadec-11-enoylglycerol + Glycerol 3-phosphate -> CMP + H+ + Phosphatidylglycerophosphate (dioctadec-11-enoyl, n-C18:1) | cytoplasm | 2.7.8.5 | KP1_RS16535 or WP_004141115.1 | -
phosphatidylglycerol phosphate phosphatase (n-C18:1) | H2O + Phosphatidylglycerophosphate (dioctadec-11-enoyl, n-C18:1) -> Phosphatidylglycerol (dioctadec-11-enoyl, n-C18:1) + phosphate | cytoplasm | 3.1.3.27 | WP_004204830.1 or KP1_RS05865 or KP1_RS10865 or WP_002901779.1 | -
Phosphatidylserine syntase (n-C18:1) | CDP-1,2-dioctadec-11-enoylglycerol + L-serine -> CMP + H+ + phosphatidylserine (dioctadec-11-enoyl, n-C18:1) | cytoplasm | 2.7.8.8 | KP1_RS19405 | -
Phosphatidylserine decarboxylase (n-C18:1) | H+ + phosphatidylserine (dioctadec-11-enoyl, n-C18:1) -> CO2 + phosphatidylethanolamine (dioctadec-11-enoyl, n-C18:1) | cytoplasm | 4.1.1.65 | KP1_RS02130 | -
Lysophospholipase L1 (2-acylglycerophosphotidate, n-C18:1) | 1-octadec-11-enoyl-sn-glycerol 3-phosphate + H2O -> Glycerol 3-phosphate + H+ + octadecenoate (n-C18:1) | cytoplasm | 3.1.1.5 | WP_002883412.1 or KP1_RS00910 | -
anteisopentadecanoyl-glycerol-3-phosphate O-acyltransferase | fa4coa,Anteiso-C15:0 CoA Anteisopentadecanoyl-CoA + Glycerol 3-phosphate + H+ -> 1-anteisopentadecanoyl-sn-glycerol 3-phosphate (12-methyl-tetradecanoyl, anteiso-C15) + CoA | cytoplasm | 2.3.1.15 | KP1_RS01430 or WP_004144530.1 or (KP1_RS09790 and KP1_RS22155) | -
anteisopentadecanoyl-1-acylglycerol-3-phosphate O-acyltransferase | 1-anteisopentadecanoyl-sn-glycerol 3-phosphate (12-methyl-tetradecanoyl, anteiso-C15) + fa4coa,Anteiso-C15:0 CoA Anteisopentadecanoyl-CoA -> CoA + H+ + 1,2-dianteisopentadecanoyl-sn-glycerol 3-phosphate (12-methyl-tetradecanoyl, anteiso-C15) | cytoplasm | 2.3.1.51 | WP_002916826.1 or KP1_RS22010 | -
anteisopentadecanoyl-phosphatidate cytidylyltransferase | CTP + H+ + 1,2-dianteisopentadecanoyl-sn-glycerol 3-phosphate (12-methyl-tetradecanoyl, anteiso-C15) -> CDP-1,2-dianteisopentadecanoylglycerol (12-methyl-tetradecanoyl, anteiso-C15) + Diphosphate | cytoplasm | 2.7.7.41 | KP1_RS04920 or WP_002889318.1 | -
anteisopentadecanoyl-CDPdiacylglycerolsn-glycerol-3-phosphate 3-phosphatidyltransferase | CDP-1,2-dianteisopentadecanoylglycerol (12-methyl-tetradecanoyl, anteiso-C15) + Glycerol 3-phosphate -> CMP + H+ + Phosphatidylglycerophosphate (12-methyl-tetradecanoyl, anteiso-C15) | cytoplasm | 2.7.8.5 | KP1_RS16535 or WP_004141115.1 | -
anteisopentadecanoyl-Phosphatidylglycerophosphate phosphohydrolase | H2O + Phosphatidylglycerophosphate (12-methyl-tetradecanoyl, anteiso-C15) -> Phosphatidylglycerol (12-methyl-tetradecanoyl, anteiso-C15) + phosphate | cytoplasm | 3.1.3.27 | WP_004204830.1 or KP1_RS05865 or KP1_RS10865 or WP_002901779.1 | -
anteisopentadecanoyl-CDPdiacylglycerol-serine O-phosphatidyltransferase | CDP-1,2-dianteisopentadecanoylglycerol (12-methyl-tetradecanoyl, anteiso-C15) + L-serine -> CMP + H+ + Phosphatidylserine (12-methyl-tetradecanoyl, anteiso-C15) | cytoplasm | 2.7.8.8 | KP1_RS19405 | -
anteisopentadecanoyl-phosphatidylserine decarboxylase | H+ + Phosphatidylserine (12-methyl-tetradecanoyl, anteiso-C15) -> CO2 + Phosphatidylethanolamine (12-methyl-tetradecanoyl, anteiso-C15) | cytoplasm | 4.1.1.65 | KP1_RS02130 | -
anteisoheptadecanoyl-glycerol-3-phosphate O-acyltransferase | fa12coa,Anteiso-C17:0 CoA Anteisoheptadecanoyl-CoA + Glycerol 3-phosphate -> 1-anteisoheptadecanoyl-sn-glycerol 3-phosphate (14-methyl-hexadecanoyl, anteiso-C17) + CoA | cytoplasm | 2.3.1.15 | WP_004144530.1 or KP1_RS01430 or (KP1_RS22155 and KP1_RS09790) | -
anteisoheptadecanoyl-1-acylglycerol-3-phosphate O-acyltransferase | 1-anteisoheptadecanoyl-sn-glycerol 3-phosphate (14-methyl-hexadecanoyl, anteiso-C17) + fa12coa,Anteiso-C17:0 CoA Anteisoheptadecanoyl-CoA -> CoA + 1,2-dianteisoheptadecanoyl-sn-glycerol 3-phosphate (14-methyl-hexadecanoyl, anteiso-C17) | cytoplasm | 2.3.1.51 | WP_002916826.1 or KP1_RS22010 | -
anteisoheptadecanoyl-phosphatidate cytidylyltransferase | CTP + H+ + 1,2-dianteisoheptadecanoyl-sn-glycerol 3-phosphate (14-methyl-hexadecanoyl, anteiso-C17) -> CDP-1,2-dianteisoheptadecanoylglycerol (14-methyl-hexadecanoyl, anteiso-C17) + Diphosphate | cytoplasm | 2.7.7.41 | KP1_RS04920 or WP_002889318.1 | -
anteisoheptadecanoyl-CDPdiacylglycerolsn-glycerol-3-phosphate 3-phosphatidyltransferase | CDP-1,2-dianteisoheptadecanoylglycerol (14-methyl-hexadecanoyl, anteiso-C17) + Glycerol 3-phosphate -> CMP + H+ + Phosphatidylglycerophosphate (14-methyl-hexadecanoyl, anteiso-C17) | cytoplasm | 2.7.8.5 | KP1_RS16535 or WP_004141115.1 | -